P1_C12 (Mvgnu/glyclact): Cysteine Metabolism
Organism: an organism or community that the file does not name
16 reactions and 33 genes.
The model file names no subsystems; reactions are grouped by the subsystem or pathway that their identifiers have in BiGG, VMH, KEGG or MetaCyc, so a group may be only a fragment of its pathway.

reaction | equation | compartment | EC | gene rule | PMID
Alanyl aminopeptidase (cys-gly) | Cys Gly + H2O -> L-Cysteine + Glycine | cytosol | 3.4.11.1, 3.4.11.2, 3.4.11.23, 3.4.13.-, 3.4.13.18 | FDLLJNEI_00334 or FDLLJNEI_01318 or FDLLJNEI_03373 or FDLLJNEI_03423 or FDLLJNEI_03746 or FDLLJNEI_03915 or FDLLJNEI_03922 | -
Cysteine Desulfhydrase | L-Cysteine + H2O -> Hydrogen sulfide + Ammonium + Pyruvate | cytosol | 4.4.1.1, 4.4.1.28, 4.4.1.8 | FDLLJNEI_01946 or FDLLJNEI_02387 or FDLLJNEI_04510 | -
Cysteine synthase | O-Acetyl-L-serine + Hydrogen sulfide -> Acetate + L-Cysteine + H+ | cytosol | 2.5.1.47, 2.5.1.65 | FDLLJNEI_01523 or FDLLJNEI_04011 or FDLLJNEI_04019 | -
Cysteine desulfurase | L-Cysteine <-> L-Alanine + Sulfur | cytosol | - | FDLLJNEI_03915 | -
Cysteine transaminase | 2-Oxoglutarate + L-Cysteine -> L-Glutamate + Mercaptopyruvate | cytosol | 2.6.1.1, 2.6.1.3 | FDLLJNEI_00330 | -
3-mercaptopyruvate sulfurtransferase | Hydrogen cyanide + Mercaptopyruvate -> H+ + Pyruvate + Thiocyanate | cytosol | 2.8.1.2 | FDLLJNEI_03927 | -
D-cysteine desulfhydrase | D-Cysteine + H2O -> Hydrogen sulfide + Ammonium + Pyruvate | cytosol | 4.4.1.15 | FDLLJNEI_02939 | -
Sulfate adenyltransferase | ATP + GTP + H2O + Sulfate -> Adenosine 5'-phosphosulfate + GDP + Phosphate + Diphosphate | cytosol | 2.7.7.4 | FDLLJNEI_04127 or (FDLLJNEI_04126 and FDLLJNEI_04127) | -
Adenylyl-sulfate kinase | Adenosine 5'-phosphosulfate + ATP -> ADP + H+ + 3'-Phosphoadenylyl sulfate | cytosol | 2.7.1.25 | FDLLJNEI_04125 | -
Phosphoadenylyl-sulfate reductase (thioredoxin) | 3'-Phosphoadenylyl sulfate + Reduced thioredoxin -> 2 H+ + Adenosine 3',5'-bisphosphate + Sulfite + Oxidized thioredoxin | cytosol | 1.8.4.8 | FDLLJNEI_00230 or FDLLJNEI_00401 or FDLLJNEI_01583 or (FDLLJNEI_03857 and FDLLJNEI_04129) or (FDLLJNEI_04129 and FDLLJNEI_04635) | -
3',5'-bisphosphate nucleotidase | H2O + Adenosine 3',5'-bisphosphate -> AMP + Phosphate | cytosol | 3.1.3.7, 3.1.3.97 | FDLLJNEI_03672 | -
Sulfite reductase (NADPH2) | 5 H+ + 3 NADPH + Sulfite -> 3 H2O + Hydrogen sulfide + 3 NADP+ | cytosol | 1.8.1.2 | FDLLJNEI_04130 and FDLLJNEI_04131 | -
Phosphoadenylyl-sulfate reductase (glutaredoxin) | Glutaredoxin (reduced) + 3'-Phosphoadenylyl sulfate -> Glutaredoxin (oxidized) + 2 H+ + Adenosine 3',5'-bisphosphate + Sulfite | cytosol | 1.8.4.8 | FDLLJNEI_00265 or FDLLJNEI_00887 or FDLLJNEI_04129 or FDLLJNEI_04553 or (FDLLJNEI_00265 and FDLLJNEI_04129) or (FDLLJNEI_00887 and FDLLJNEI_04129) or (FDLLJNEI_02451 and FDLLJNEI_04129) | -
Serine O-acetyltransferase | Acetyl-CoA + L-Serine <-> O-Acetyl-L-serine + CoA | cytosol | 2.3.1.30 | FDLLJNEI_02448 | -
O-acetyl-L-serine sulfhydrylase | O-Acetyl-L-serine + Thiosulfate -> Acetate + S-Sulfo-L-cysteine | cytosol | 2.5.1.47 | FDLLJNEI_04011 | -
S-sulfo-L-cysteine sulfite lyase | 2 Reduced glutathione + S-Sulfo-L-cysteine -> L-Cysteine + Oxidized glutathione + H+ + Sulfite | cytosol | - | - | -

Genes: FDLLJNEI_04125, FDLLJNEI_00334, FDLLJNEI_01318, FDLLJNEI_03373, FDLLJNEI_03423, FDLLJNEI_03746, FDLLJNEI_03915, FDLLJNEI_03922, FDLLJNEI_03672, FDLLJNEI_02939, FDLLJNEI_01946, FDLLJNEI_02387, FDLLJNEI_04510, FDLLJNEI_01523, FDLLJNEI_04011, FDLLJNEI_04019, FDLLJNEI_00330, FDLLJNEI_03927, FDLLJNEI_00230, FDLLJNEI_00401, FDLLJNEI_01583, FDLLJNEI_03857, FDLLJNEI_04129, FDLLJNEI_04635, FDLLJNEI_00265, FDLLJNEI_00887, FDLLJNEI_04553, FDLLJNEI_02451, FDLLJNEI_04127, FDLLJNEI_04126, FDLLJNEI_02448, FDLLJNEI_04130, FDLLJNEI_04131